Amino sugar and nucleotide sugar metabolism in Escherichia coli 042
Subsystem of Escherichia_31 (cgj-tang/MAMBO_MCMC_run), a genome-scale metabolic model of Escherichia coli 042. It holds 19 reactions and 18 genes.
The model file names no subsystems; reactions are grouped by the subsystem or pathway that their identifiers have in BiGG, VMH, KEGG or MetaCyc, so a group may be only a fragment of its pathway.

- Neu5Ac ⇌ Pyruvate + N-Acetyl-D-mannosamine in the cytosol_0. N Acetylneuraminate pyruvate lyase N acetyl D mannosamine forming (EC 2.7.1.59, 4.1.3.3, 4.2.1.66), encoded by (fig|216592.3.peg.3647) or (fig|216592.3.peg.3647).
- ATP + N-Acetyl-D-mannosamine ⇌ ADP + H+ + N-Acetylmannosamine 6-phosphate in the cytosol_0. ATP:N-acyl-D-mannosamine 6-phosphotransferase (EC 2.7.1.60), encoded by fig|216592.3.peg.3644.
- N-Acetyl-D-glucosamine 6-phosphate ⇌ N-Acetylmannosamine 6-phosphate in the cytosol_0. N-Acetyl-D-glucosamine 6-phosphate 2-epimerase (EC 5.1.3.9), encoded by fig|216592.3.peg.3645.
- ATP + L-Arabinose ⇌ ADP + H+ + beta-L-Arabinose 1-phosphate in the cytosol_0. ATP:L-arabinose 1-phosphotransferase (EC 2.7.1.46), encoded by fig|216592.3.peg.4437.
- CDPparatose ⇌ CDPtyvelose in the cytosol_0. CDP-3,6-dideoxy-D-glucose 2-epimerase (EC 5.1.3.10), encoded by fig|216592.3.peg.4313.
- N-Acetyl-D-glucosamine 6-phosphate ⇌ N-Acetyl-D-glucosamine1-phosphate in the cytosol_0. N-Acetyl-D-glucosamine 1-phosphate 1,6-phosphomutase (EC 5.4.2.3), encoded by fig|216592.3.peg.5077.
- UTP + N-Acetyl-D-glucosamine1-phosphate ⇌ PPi + UDP-N-acetylglucosamine in the cytosol_0. UTP:N-acetyl-alpha-D-glucosamine-1-phosphate uridylyltransferase (EC 2.7.7.23), encoded by ((fig|216592.3.peg.4267) and (fig|216592.3.peg.4267)) or (fig|216592.3.peg.3841).
- H2O + UDP-N-acetylglucosamine → UDP + N-Acetyl-D-mannosamine in the cytosol_0. UDP-N-acetyl-D-glucosamine 2-epimerase (EC 3.2.1.183, 5.1.3.14), encoded by fig|216592.3.peg.4313.
- UDP-N-acetylglucosamine ⇌ UDP-N-acetyl-D-galactosamine in the cytosol_0. UDP-N-acetyl-D-glucosamine 4-epimerase (EC 5.1.3.2, 5.1.3.7), encoded by (fig|216592.3.peg.812) or (fig|216592.3.peg.812).
- UDP-N-acetylglucosamine ⇌ UDP-N-acetyl-D-mannosamine in the cytosol_0. UDP-N-acetyl-D-glucosamine 2-epimerase (EC 5.1.3.14), encoded by fig|216592.3.peg.4313.
- H2O + 2 NAD + UDP-N-acetyl-D-mannosamine ⇌ 2 NADH + 3 H+ + UDP-N-acetyl-D-mannosaminouronate in the cytosol_0. UDP-N-acetyl-D-mannosamine:NAD+ 1-oxidoreductase (EC 1.1.1.-, 1.1.1.336), encoded by fig|216592.3.peg.4314.
- UDP-N-acetylglucosamine + Phosphoenolpyruvate ⇌ Phosphate + UDP-N-acetylglucosamine enolpyruvate in the cytosol_0. Phosphoenolpyruvate UDP N acetyl D glucosamine 1 carboxyvinyl transferase (EC 2.5.1.7), encoded by fig|216592.3.peg.3614.
- NADP + UDP-MurNAc ⇌ NADPH + H+ + UDP-N-acetylglucosamine enolpyruvate in the cytosol_0. UDP-N-acetylmuramate:NADP+ oxidoreductase (EC 1.1.1.158, 1.3.1.98), encoded by fig|216592.3.peg.4506.
- H2O + N-Acetyl-D-glucosamine 6-phosphate ⇌ Acetate + D-Glucosamine phosphate in the cytosol_0. N-Acetyl-D-glucosamine-6-phosphate amidohydrolase (EC 3.5.1.25), encoded by fig|216592.3.peg.734.
- H2O + D-Glucosamine phosphate → NH3 + D-fructose-6-phosphate in the cytosol_0. D glucosamine 6 phosphate aminohydrolase ketol isomerizing (EC 3.5.99.6), encoded by fig|216592.3.peg.735.
- ATP + GLUM ⇌ ADP + H+ + D-Glucosamine phosphate in the cytosol_0. ATP D glucosamine 6 phosphotransferase (EC 2.7.1.1, 2.7.1.8), encoded by fig|216592.3.peg.2505.
- D-Glucosamine1-phosphate ⇌ D-Glucosamine phosphate in the cytosol_0. D-Glucosamine 1-phosphate 1,6-phosphomutase (EC 5.4.2.10), encoded by fig|216592.3.peg.3600.
- UDP-glucose ⇌ H2O + UDP-4-oxo-6-deoxy-D-glucose in the cytosol_0. UDP glucose 4 6 hydro lyase UDP 4 dehydro 6 deoxy D glucose forming (EC 4.2.1.76), encoded by (fig|216592.3.peg.1799) or (fig|216592.3.peg.5023).
- Acetyl-CoA + D-Glucosamine1-phosphate → CoA + H+ + N-Acetyl-D-glucosamine1-phosphate in the cytosol_0. Acetyl-CoA:D-glucosamine-1-phosphate N-acetyltransferase (EC 2.3.1.157), encoded by (fig|216592.3.peg.4267) and (fig|216592.3.peg.4267).

Genes: fig|216592.3.peg.3647, fig|216592.3.peg.4437, fig|216592.3.peg.4313, fig|216592.3.peg.812, fig|216592.3.peg.5077, fig|216592.3.peg.734, fig|216592.3.peg.4314, fig|216592.3.peg.3644, fig|216592.3.peg.735, fig|216592.3.peg.1799, fig|216592.3.peg.5023, fig|216592.3.peg.2505, fig|216592.3.peg.3645, fig|216592.3.peg.4506, fig|216592.3.peg.3614, fig|216592.3.peg.4267, fig|216592.3.peg.3600, fig|216592.3.peg.3841